# Cardiolipin Biosynthesis CL(11:0/i-17:0/i-17:0/i-21:0) (SMP0262901)

Organism: Mus musculus
Category: Metabolite Pathway / Metabolic

## Description
Cardiolipin (CL) is an important component of the inner mitochondrial membrane where it constitutes about 20% of the total lipid composition. It is essential for the optimal function of numerous enzymes that are involved in mitochondrial energy metabolism (Wikipedia). Cardiolipin biosynthesis occurs mainly in the mitochondria, but there also exists an alternative synthesis route for CDP-diacylglycerol that takes place in the endoplasmic reticulum. This second route may supplement this pathway. All membrane-localized enzymes are coloured dark green in the image. First, dihydroxyacetone phosphate (or glycerone phosphate) from glycolysis is used by the cytosolic enzyme glycerol-3-phosphate dehydrogenase [NAD(+)] to synthesize sn-glycerol 3-phosphate. Second, the mitochondrial outer membrane enzyme glycerol-3-phosphate acyltransferase esterifies an acyl-group to the sn-1 position of sn-glycerol 3-phosphate to form 1-acyl-sn-glycerol 3-phosphate (lysophosphatidic acid or LPA). Third, the enzyme 1-acyl-sn-glycerol-3-phosphate acyltransferase converts LPA into phosphatidic acid (PA or 1,2-diacyl-sn-glycerol 3-phosphate) by esterifying an acyl-group to the sn-2 position of the glycerol backbone. PA is then transferred to the inner mitochondrial membrane to continue cardiolipin synthesis. Fourth, magnesium-dependent phosphatidate cytidylyltransferase catalyzes the conversion of PA into CDP-diacylglycerol. Fifth, CDP-diacylglycerol--glycerol-3-phosphate 3-phosphatidyltransferase synthesizes phosphatidylglycerophosphate (PGP). Sixth, phosphatidylglycerophosphatase and protein-tyrosine phosphatase dephosphorylates PGP to form phosphatidylglycerol (PG). Last, cardiolipin synthase catalyzes the synthesis of cardiolipin by transferring a phosphatidyl group from a second CDP-diacylglycerol to PG. It requires a divalent metal cation cofactor.

## References
PMID 3027100, PMID 3755721, PMID 3015943, PMID 1721057, PMID 16682971, PMID 16141072